GCA_014131695.1 (dienerlab/2026_strain_course): dTDP-L-rhamnose biosynthesis
Organism: an organism or community that the file does not name
7 reactions and 4 genes.

1. alpha-D-Glucose 1-phosphate 1,6-phosphomutase (rxn00704_c0), EC 5.4.2.2
   Glucose-1-phosphate <-> D-glucose-6-phosphate  (cytosol)
   Genes: CP036346_1_2139

2. D-Ribose 1,5-phosphomutase (rxn00778_c0), EC 5.4.2.2
   Ribose 1-phosphate <-> ribose-5-phosphate  (cytosol)
   Genes: CP036346_1_1524 or CP036346_1_2139

3. dTTP:alpha-D-glucose-1-phosphate thymidylyltransferase (rxn01675_c0), EC 2.7.7.24
   Glucose-1-phosphate + TTP <-> PPi + dTDPglucose  (cytosol)
   Genes: CP036346_1_71

4. dTDPglucose 4,6-hydro-lyase (rxn01997_c0), EC 4.2.1.46
   dTDPglucose -> H2O + dTDP-4-oxo-6-deoxy-D-glucose  (cytosol)
   Genes: CP036346_1_69

5. alpha-D-Hexose 1-phosphate 1,6-phosphomutase (rxn02379_c0), EC 5.4.2.2
   alpha-D-Hexose 1-phosphate <-> alpha-D-Hexose 6-phosphate  (cytosol)
   Genes: CP036346_1_2139

6. alpha-D-glucose 1,6-phosphomutase (rxn12204_c0), EC 5.4.2.2
   Glucose-1-phosphate <-> beta-D-Glucose 6-phosphate  (cytosol)
   Genes: CP036346_1_2139

7. D-Ribose 1,5-phosphomutase (rxn15115_c0), EC 5.4.2.2
   Ribose 1-phosphate <-> alpha-D-Ribose 5-phosphate  (cytosol)
   Genes: CP036346_1_1524 or CP036346_1_2139

Genes: CP036346_1_2139, CP036346_1_1524, CP036346_1_71, CP036346_1_69